beta-Alanine metabolism - Thermococcus sp. 5-4
KEGG pathway thh00410
Organism: Thermococcus sp. 5-4 (Prokaryotes > Archaea > Methanobacteriota > Thermococcus)
Projected from a reference pathway through KEGG orthologs, so not all of it need apply to this organism.
Class: Metabolism > Metabolism of other amino acids

## Reactions
  beta-Alanine <=> 3-Oxopropanoate. beta-Alanine + 2-Oxoglutarate <=> 3-Oxopropanoate + L-Glutamate (R00908, EC 2.6.1.19). Catalysed by 4-aminobutyrate aminotransferase: CDI07_03060, CDI07_08835, CDI07_09530.
  beta-Alanine => D-4'-Phosphopantothenate. ATP + (R)-4-Phosphopantoate + beta-Alanine <=> AMP + Diphosphate + D-4'-Phosphopantothenate (R09379, EC 6.3.2.36). Catalysed by 4-phosphopantoate---beta-alanine ligase: CDI07_07995.
  L-Aspartate => beta-Alanine. L-Aspartate <=> beta-Alanine + CO2 (R00489, EC 4.1.1.11). Catalysed by tyrosine decarboxylase / aspartate 1-decarboxylase: CDI07_09435.
